585528.6 (emmamglass/bacterialvaginosis_interactions): Reactions with no subsystem
Organism: Gardnerella vaginalis ATCC 14018 = JCM 11026
105 reactions and 46 genes.
Gene identifiers with a prefix, such as mro:MROS_1678, appear to be sequence matches in KEGG and can belong to other species.

1. ATP:N-acetyl-D-glucosamine 1-phosphotransferase, EC 2.7.1.162
   ATP + N-Acetyl-beta-D-glucosamine <=> ADP + 2-acetamido-2-deoxy-1-O-phosphonato-alpha-D-glucopyranose + H+  (cytosol)
   Genes: mro:MROS_1678

2. Pled, EC 2.7.7.65
   2 GTP <=> cdiGMP + 2 PPi + 2 H+  (cytosol)
   Genes: pcay:FRD00_28285 or cap:CLDAP_13880 or gba:J421_2715 or bsed:DN745_08300 or mbu:Mbur_1899 or bmx:BMS_2753

3. Atp:L-Selenomethione S-Adenosyltransferase, EC 2.5.1.6
   Selenomethionine + H2O + ATP <=> Se-Adenosylselenomethionine + Phosphate + PPi + H+  (cytosol)
   Genes: gvg:HMPREF0421_20762

4. Os03g0599800 protein, EC 5.4.99.30
   UDP-L-arabinofuranose <=> UDP-L-arabinose  (cytosol)
   Genes: gvg:HMPREF0421_20414 or clz:BIU88_00895

5. N-Acetylmuramoyl-Ala amidohydrolase, EC 3.5.1.28
   N-Acetylmuramoyl-Ala + H2O <=> N-Acetyl-D-muramoate + L-Alanine  (cytosol)
   Genes: lagl:BEN83_03485 or aft:BBF96_05200 or aur:HMPREF9243_1865 or cth:Cthe_0605

6. aminopeptidase (met-ala)
   L-met-L-ala + H2O <=> L-Alanine + L-Methionine  (cytosol)

7. Protein biosynthesis
   0.05 L-Histidine + 0.05 L-Tryptophan + 0.5 L-Alanine + 0.25 L-Arginine + 0.5 L-Asparagine + 0.5 L-Aspartate + 0.05 L-Cysteine + 0.25 L-Glutamine + 0.5 L-Glutamate + 0.5 Glycine + 0.5 L-Isoleucine + 0.5 L-Leucine + 0.5 L-Lysine + 0.25 L-Methionine + 0.5 L-Phenylalanine + 0.25 L-Proline + 0.5 L-Serine + 0.5 L-Threonine + 0.25 L-Tyrosine + 0.5 L-Valine + H2O + 20 ATP => Protein biosynthesis + 20 ADP + 20 Phosphate  (cytosol)

8. Biomass Reaction
   0.4 Protein biosynthesis + 0.15 RNA transcription + 0.05 DNA replication + 0.05 Lipid + 0.2 Cell Wall polymer + 0.2 Cofactor Pool + 20 H2O + 20 ATP => Biomass + 20 ADP + 20 Phosphate  (cytosol)

9. aminopeptidase (ala-gln)
   L-ala-L-gln + H2O <=> L-Alanine + L-Glutamine  (cytosol)

10. aminopeptidase (ala-his)
   L-ala-L-his + H2O <=> L-Alanine + L-Histidine  (cytosol)

11. aminopeptidase (ala-leu)
   L-ala-L-leu + H2O <=> L-Alanine + L-Leucine  (cytosol)

12. R05617_c
   14 Farnesylfarnesylgeraniol + 37 1-4-Dihydroxy-2-naphthoate <=> 27 CO2 + 14 PPi + 135 H+ + 47 2dmmq7  (cytosol)
   Genes: gvg:HMPREF0421_20560

13. tRNA-guanine:queuine tRNA-ribosyltransferase, EC 2.4.2.29
   Base Q + tRNA guanine <=> tRNA queuine + Guanine  (cytosol)
   Genes: gvh:HMPREF9231_0066

14. dTDPglucose 4-epimerase, EC 5.1.3.2
   dTDPglucose <=> dTDP-galactose  (cytosol)
   Genes: con:TQ29_09885 or gvg:HMPREF0421_21174

15. biotin carboxylase, EC 6.3.4.14
   Holo-[carboxylase] + ATP + H2CO3 <=> Carboxybiotin-carboxyl-carrier protein + ADP + Phosphate + H+  (cytosol)
   Genes: gvg:HMPREF0421_21230

16. Udp Glucose Nad 6 Oxidoreductase
   H2O + NAD + UDP-glucose => UDPglucuronate + NADH + 4 H+  (cytosol)
   Genes: sst:SSUST3_0748

17. Alpha-Amylase, Amy3, Putative / 1,4-Alpha-D-Glucan Glucanohydrolase, Putative, EC 3.2.1.1
   Starch <=> Dextrin  (cytosol)
   Genes: gvg:HMPREF0421_20243 or gvg:HMPREF0421_20579

18. Fructokinase, EC 2.7.1.1, 2.7.1.4
   ATP + D-Fructose <=> ADP + H+ + D-fructose-6-phosphate  (cytosol)
   Genes: gvg:HMPREF0421_21188

19. Glycodeoxycholate amidohydrolase, EC 3.5.1.24
   Glycodeoxycholate + H2O <=> Deoxycholate + Glycine  (cytosol)
   Genes: metg:HT051_02635

20. Threonine dehydrogenase
   Acetyl-CoA + Glycine + H2 => CoA + L-Threonine  (cytosol)

21. aminopeptidase (gly-asn)
   gly-L-asn + H2O <=> L-Asparagine + Glycine  (cytosol)

22. aldehyde dehydrogenase (aminoacetaldehyde, NAD)
   H2O + NAD + Aminoacetaldehyde <=> NADH + Glycine + 2 H+  (cytosol)

23. Taurodeoxycholate amidohydrolase, EC 3.5.1.24
   Taurodeoxycholate + H2O <=> Taurine + Deoxycholate  (cytosol)
   Genes: metg:HT051_02635

24. Monocarboxylic acid amide amidohydrolase, EC 3.5.1.4
   Monocarboxylic acid amide + H2O <=> Carboxylic acid + NH3  (cytosol)
   Genes: lagg:B0E33_10030 or vei:Veis_0353

25. Se-Adenosylselenohomocysteine hydrolase, EC 3.3.1.1
   Se-Adenosylselenohomocysteine + H2O <=> Selenohomocysteine + Adenosine  (cytosol)
   Genes: gvg:HMPREF0421_20382

26. O3-Acetyl-L-serine acetate-lyase (adding hydrogen sulfide), EC 2.5.1.47, 2.5.1.49
   H2S2O3 + O-Acetyl-L-serine + trdrd <=> Sulfite + Acetate + H+ + L-Cysteine + trdox  (cytosol)
   Genes: pfla:Pflav_073950 or gvg:HMPREF0421_21031

27. Hydrogen Sulfide Nadp Oxidoreductase
   3 H2O + NADP + H2S <=> NADPH + 5 H+ + Sulfite  (cytosol)

28. (S)-2-Acetolactate pyruvate-lyase (carboxylating), EC 2.2.1.6
   2-Hydroxyethyl-ThPP + Pyruvate <=> (2S)-2-hydroxy-2-methyl-3-oxobutanoate + TPP  (cytosol)
   Genes: gvg:HMPREF0421_20896

29. (S)-2-Aceto-2-hydroxybutanoate pyruvate-lyase (carboxylating), EC 2.2.1.6
   2-Oxobutyrate + 2-Hydroxyethyl-ThPP <=> 2-Aceto-2-hydroxybutanoate + TPP  (cytosol)
   Genes: gvg:HMPREF0421_20896

30. 2-Acetolactate pyruvate-lyase (carboxylating), EC 2.2.1.6
   Pyruvate + 2-Hydroxyethyl-ThPP <=> TPP + ALCTT  (cytosol)
   Genes: gvg:HMPREF0421_20896

31. Lumped Isoleucine Synthesis, EC 1.1.1.86, 4.2.1.9
   NADPH + H+ + 2-Aceto-2-hydroxybutanoate <=> H2O + NADP + 3MOP  (cytosol)

32. rxn44514_c
   (2R)-2,3-dihydroxy-3-methylbutanoate + NAD(P)+ <=> H+ + (2S)-2-hydroxy-2-methyl-3-oxobutanoate + NADH-P-OR-NOP  (cytosol)

33. Nitric Oxide,Nad(P)H:Oxygen Oxidoreductase, EC 1.14.12.17
   2 O2 + 2 NO + NADH-P-OR-NOP <=> H+ + 2 Nitrate + NAD(P)+  (cytosol)

34. Nitrite:Nitrite Oxidoreductase, EC 1.7.6.1
   3 Nitrite <=> Nitrate + 2 NO + H2O + H+  (cytosol)

35. 2-dehydro-L-idonate:NADP+ 5-oxidoreductase, EC 1.1.1.274
   2-Dehydro-D-galactonate + NADP <=> 2,5-diketo-D-gluconate + NADPH + H+  (cytosol)
   Genes: gvg:HMPREF0421_20375

36. ATP:adenylylsulfate 3'-phosphotransferase, EC 2.7.1.25
   Adenylylselenate + ATP <=> 3'-Phosphoadenylylselenate + ADP + H+  (cytosol)
   Genes: rpe:RPE_1761 or azt:TSH58p_03810

37. rxn11637
   NADPH + 3'-Phosphoadenylylselenate <=> NADP + Adenosine 3-5-bisphosphate + H+ + Selenite  (cytosol)

38. 3'(2'),5'-BISPHOSPHATE-NUCLEOTIDASE-RXN, EC 3.1.3.7
   H2O + Adenosine 3-5-bisphosphate => Phosphate + AMP  (cytosol)
   Genes: kst:KSMBR1_2007 or dal:Dalk_2742 or gvg:HMPREF0421_20492

39. Hydrogen selenide:NADP+ oxidoreductase, EC 1.8.1.2
   3 H2O + 3 NADPH + Selenide <=> 3 NADP + 10 H+ + Selenite  (cytosol)

40. CTP:tRNA cytidylyltransferase, EC 2.7.7.72
   tRNA with a 3' cytidine + CTP <=> tRNA with a 3' CC + PPi + H+  (cytosol)
   Genes: chu:CHU_2535

41. ATP:tRNA adenylyltransferase, EC 2.7.7.72
   tRNA with a 3' CC + ATP <=> tRNA with a 3' CCA end + PPi + H+  (cytosol)
   Genes: chu:CHU_2535

42. Udp-Glucose:1,2-Diacyl-3-O-(Alpha-D-Glucopyranosyl)-Sn-Glycerol (1->2) Glucosyltransferase, EC 2.4.1.208
   1,2-Diacyl-3-O-(alpha-D-glucopyranosyl)-sn-glycerol + UDP-glucose <=> Glcalpha1->2Glcalpha1->3acyl2Gro + UDP  (cytosol)
   Genes: fma:FMG_0874

43. UTP:Sedoheptulose 7-phosphate 1-phosphotransferase, EC 2.7.1.11
   UTP + Sedoheptulose7-phosphate <=> Sedoheptulose 1,7-bisphosphate + UDP + H+  (cytosol)

44. RNA transcription
   0.5 CTP + 0.5 UTP + 2 ATP + 0.5 GTP + H2O => RNA transcription + 2 ADP + 2 Phosphate + PPi  (cytosol)

45. myristoyl-UDP-glucosyltransferase (monoglucosyl)
   1,2-Diacyl-sn-glycerol ditetradecanoyl + UDP-glucose <=> Monoglucosyl-1,2 dimyristoylglycerol + UDP  (cytosol)

46. Lipid composition
   0.005 Phosphatidylglycerophosphate ditetradecanoyl + 0.005 Phosphatidylglycerophosphate dihexadecanoyl + 0.005 Phosphatidylglycerol dioctadecanoyl + 0.005 Diglucosyl-1,2 dipalmitoylglycerol + 0.005 Diglucosyl-1,2 dimyristoylglycerol + 0.005 Monoglucosyl-1,2 dipalmitoylglycerol + 0.005 Monoglucosyl-1,2 dimyristoylglycerol => Lipid  (cytosol)

47. myristoyl-UDP-glucosyltransferase (diglucosyl)
   UDP-glucose + Monoglucosyl-1,2 dimyristoylglycerol <=> UDP + Diglucosyl-1,2 dimyristoylglycerol  (cytosol)

48. Glycerol-3-Phosphate: Acyl-Coa Acyltransferase (16:0), EC 2.3.1.15
   H+ + Glycerol-3-phosphate + Palmitoyl-CoA <=> 1-hexadecanoyl-sn-glycerol 3-phosphate + CoA  (cytosol)

49. palmitoyl-1-acylglycerol-3-phosphate O-acyltransferase, EC 2.3.1.51
   Palmitoyl-CoA + 1-hexadecanoyl-sn-glycerol 3-phosphate <=> CoA + 1,2-dihexadecanoyl-sn-glycerol 3-phosphate  (cytosol)

50. diacylglycerol kinase (n-C16:0), EC 2.7.1.107
   ATP + 1,2-Diacyl-sn-glycerol dihexadecanoyl <=> 1,2-dihexadecanoyl-sn-glycerol 3-phosphate + ADP  (cytosol)

51. CDP-Diacylglycerol pyrophostatase (n-C16:0), EC 3.6.1.26
   CDP-1,2-dihexadecanoylglycerol + H2O <=> CMP + H+ + 1,2-dihexadecanoyl-sn-glycerol 3-phosphate  (cytosol)

52. diacylglycerol kinase (n-C14:0), EC 2.7.1.107
   ATP + 1,2-Diacyl-sn-glycerol ditetradecanoyl <=> 1,2-ditetradecanoyl-sn-glycerol 3-phosphate + ADP  (cytosol)

53. CDP-Diacylglycerol pyrophostatase (n-C14:0), EC 3.6.1.26
   CDP-1,2-ditetradecanoylglycerol + H2O <=> CMP + H+ + 1,2-ditetradecanoyl-sn-glycerol 3-phosphate  (cytosol)

54. myristoyl-1-acylglycerol-3-phosphate O-acyltransferase, EC 2.3.1.51
   Myristoyl-CoA + 1-tetradecanoyl-sn-glycerol 3-phosphate + H+ <=> CoA + 1,2-ditetradecanoyl-sn-glycerol 3-phosphate  (cytosol)

55. fatty-acid--CoA ligase (n-C24:0), peroxisomal
   tetracosanoate + ATP + CoA => Lignoceroyl-CoA + PPi + AMP + H+  (cytosol)

56. fatty acid oxidation (tetradecansoyl-CoA), peroxisomal
   3 H2O + 3 NAD + 3 O2 + 3 CoA + Lignoceroyl-CoA <=> 3 NADH + 3 Acetyl-CoA + 3 H2O2 + 3 H+ + strcoa  (cytosol)

57. Fatty acid oxidation (double bond on odd num. carbon), peroxisomal
   Tetradecenoyl-CoA + 6 H2O + 6 NAD + 5 O2 + 6 CoA <=> 6 NADH + 7 Acetyl-CoA + 5 H2O2 + 7 H+  (cytosol)

58. b-ketoacyl synthetase (n-C18:1)
   15 NADPH + Acetyl-CoA + 22 H+ + 8 Malonyl-CoA <=> octadecenoate + 7 H2O + 15 NADP + 9 CoA + 8 CO2  (cytosol)

59. fatty-acid--CoA ligase (octadecenoate)
   ATP + CoA + octadecenoate <=> PPi + AMP + Octadecenoyl-CoA  (cytosol)

60. stearoyl-CoA desaturase (n-C18:0CoA -> n-C18:1CoA)
   strcoa + NADPH + O2 + 2 H+ <=> Octadecenoyl-CoA + 2 H2O + NADP  (cytosol)

61. Cofactor Pool
   0.005 BIOT + 0.005 PAN + 0.005 Pyridoxol + 0.005 Folate + 0.005 Nicotinamide + 0.005 ABEE + 0.005 Riboflavin + 0.005 Thiamin + 0.005 Co2+ + 0.005 Mn2+ + 0.005 Mg + 0.005 Na+ + 0.005 Ca2+ + 0.005 Fe2+ + 0.005 K+ + 0.005 Cl- + 0.005 Acetyl-CoA + 0.0005 CoA + 0.0005 FAD + 0.005 NAD + 0.005 NADH + 0.005 NADP + 0.005 NADPH + 0.005 ATP + 0.005 ADP + 0.5 Phosphate + 0.005 PPi + 0.005 GTP + 0.005 GDP => Cofactor Pool  (cytosol)

62. stearoyl-1-acylglycerol-3-phosphate O-acyltransferase, EC 2.3.1.51
   H+ + strcoa + 1-octadecanoyl-sn-glycerol 3-phosphate <=> 1,2-dioctadecanoyl-sn-glycerol 3-phosphate + CoA  (cytosol)

63. cardiolipin hydrolase (periplasm, n-C18:0)
   cardiolipin tetraoctadecanoyl + H2O <=> 1,2-dioctadecanoyl-sn-glycerol 3-phosphate + Phosphatidylglycerol dioctadecanoyl  (cytosol)

64. cardiolipin synthase (periplasmic, n-C18:0)
   2 Phosphatidylglycerol dioctadecanoyl <=> cardiolipin tetraoctadecanoyl + Glycerol  (cytosol)

65. palmitoyl-UDP-glucosyltransferase (monoglucosyl)
   1,2-Diacyl-sn-glycerol dihexadecanoyl + UDP-glucose <=> Monoglucosyl-1,2 dipalmitoylglycerol + UDP  (cytosol)

66. palmitoyl-UDP-glucosyltransferase (diglucosyl)
   UDP-glucose + Monoglucosyl-1,2 dipalmitoylglycerol <=> UDP + Diglucosyl-1,2 dipalmitoylglycerol  (cytosol)

67. rxn41598_c, EC 1.18.6.2
   40 H2O + 40 ATP + N2 + 12 Reduced-ferredoxins <=> 40 ADP + 40 Phosphate + 2 NH3 + 26 H+ + 3 H2 + 12 Oxidized-ferredoxins  (cytosol)

68. nitrogenase
   8 ferredoxin (reduced) 2[4Fe-4S] + 32 H2O + 32 ATP + N2 <=> 8 ferredoxin (oxidized) 2[4Fe-4S] + 32 ADP + 32 Phosphate + 2 NH3 + 22 H+ + H2  (cytosol)

69. indolepyruvate ferredoxin oxidoreductase (phenylpyvurate)
   CoA + Phenylpyruvate + 2 ferredoxin (oxidized) 2[4Fe-4S] <=> CO2 + H+ + Phenylacetyl-CoA + 2 ferredoxin (reduced) 2[4Fe-4S]  (cytosol)

70. Decaprenyl diphosphate synthase
   7 Isopentenyldiphosphate + Farnesyldiphosphate <=> (E,E,E,E,E,E,E,Z,Z) Decaprenyl diphosphate + 7 PPi + 7 H+  (cytosol)

71. undecaprenyl-diphosphate synthase
   (E,E,E,E,E,E,E,Z,Z) Decaprenyl diphosphate + Isopentenyldiphosphate <=> PPi + H+ + Bactoprenyl diphosphate  (cytosol)

72. Nicotinate Nucleotide Pyrophosphate Phosphoribosyltransferase Carboxylating
   3 Quinolinate + H+ + 5 PRPP => 6 PPi + 13 CO + 3 Nicotinate ribonucleotide  (cytosol)

73. AcylCarrierProteinSynthase
   H2O + CoA => Adenosine 3-5-bisphosphate + 2 H+ + Phosphopantetheine  (cytosol)

74. aminopeptidase (pro-gly), EC 3.4.11.2
   L-Prolinylglycine + H2O => Glycine + 2 H+ + L-Proline  (cytosol)

75. RXN-12641, EC 1.1.1.-
   NAD + DIHYDRO-SPHINGOSINE <=> 3-Dehydrosphinganine + NADH + H+  (cytosol)

76. Phosphatidylglycerol synthase (n-C16:0), EC 2.7.8.5
   CDP-1,2-dihexadecanoylglycerol + Glycerol-3-phosphate <=> CMP + Phosphatidylglycerophosphate dihexadecanoyl  (cytosol)

77. UDP-N-acetylmuramate:L-alanyl-gamma-D-glutamyl-meso-diaminopimelate-D-alanine ligase
   ATP + UDP-MurNAc + L-alanine-D-glutamate-meso-2,6-diaminoheptanedioate-D-alanine <=> ADP + Phosphate + H+ + UDP-N-acetylmuramoyl-L-alanyl-D-gamma-glutamyl-meso-2,6-diaminopimelate-D-alanine  (cytosol)

78. UDP-N-acetylmuramoyl-L-alanyl-D-gamma-glutamyl-meso-2,6-diaminopimelate-D-alanine L,D-carboxypeptidase
   UDP-N-acetylmuramoyl-L-alanyl-D-gamma-glutamyl-meso-2,6-diaminopimelate-D-alanine + H2O <=> D-Alanine + UDP-N-acetylmuramoyl-L-alanyl-D-gamma-glutamyl-meso-2-6-diaminopimelate  (cytosol)

79. protoporphyrinogen oxidase anaerobic
   ProtoporphyrinogenIX <=> 6 H+ + Protoporphyrin  (cytosol)

80. Protoporphyrinogen oxidase, EC 1.3.3.4
   3 O2 + 6 H+ + ProtoporphyrinogenIX <=> 6 H2O + Protoporphyrin  (cytosol)

81. ornithine carbamoyltransferase, EC 2.1.3.3
   2,5-Diaminopentanoate + Carbamoylphosphate => Phosphate + H+ + Citrulline  (cytosol)

82. NTPase, EC 3.6.1.15
   H2O + dGTP <=> ADP + Phosphate + H+  (cytosol)

83. L-Arginine,NADPH:oxygen oxidoreductase (nitric-oxide-forming), EC 1.14.13.39
   NADPH + 3 O2 + 2 L-Arginine => 2 H2O + NADP + H+ + 2 Citrulline + 2 NO  (cytosol)

84. NAD kinase (GTP), EC 2.7.1.23
   NAD + GTP <=> NADP + GDP + H+  (cytosol)

85. R08125, EC 3.5.-.-
   Fructoselysine 6-phosphate + H2O <=> L-Lysine + 6-O-phosphonato-alpha-D-glucopyranose  (cytosol)

86. Glucose 6-Phosphate Dehydrogenase (G6P-A), EC 1.1.1.49
   6-O-phosphonato-alpha-D-glucopyranose + NADP <=> NADPH + H+ + 6-phospho-D-glucono-1-5-lactone  (cytosol)
   Genes: gvg:HMPREF0421_21326

87. Myristicoyl-CoA desaturase (n-C14:0CoA -> n-C14:1CoA)
   NADPH + O2 + 2 H+ + Myristoyl-CoA <=> 2 H2O + NADP + Tetradecenoyl-CoA  (cytosol)

88. L-Aspartate:ammonia ligase (ADP-forming), EC 6.3.1.4
   ATP + NH3 + L-Aspartate => L-Asparagine + ADP + Phosphate + H+  (cytosol)

89. Ornithine Aminotransferase
   2-Oxoglutarate + 2,5-Diaminopentanoate <=> L-Glutamate + L-Glutamate5-semialdehyde  (cytosol)

90. Biotin synthase
   H2O + ATP + 2 NAD + H2S + Dethiobiotin => 2 NADH + PPi + AMP + 3 H+ + BIOT  (cytosol)

91. Sodium Pump, EC 3.6.3.9, 7.2.2.l
   H2O [extracellular] + ATP [cytosol] + 2 K+ [extracellular] + 3 Na+ [extracellular] <=> 2 K+ [cytosol] + ADP [cytosol] + Phosphate [cytosol] + H+ [cytosol] + 3 Na+ [cytosol]

92. Peptidoglycan synthesis
   Undecaprenyl-diphospho-N-acetylmuramoyl-(N-acetylglucosamine)-L-alanyl-gamma-D-glutamyl-L-lysyl-D-alanyl-D-alanine + Undecaprenyl-diphospho-N-acetylmuramoyl--N-acetylglucosamine-L-ala-D-glu-meso-2-6-diaminopimeloyl-D-ala-D-ala + 4 ATP + H2O => generic peptidoglycan (mass) + Bactoprenyl diphosphate + 0.5 D-Alanine + 4 ADP + 4 Phosphate  (cytosol)

93. Gram positive cell wall biosynthesis
   0.05 Teichoic acid + 1.5 generic peptidoglycan (mass) => Cell Wall polymer  (cytosol)

94. 5',5'''-P-1,P-4-tetraphosphate phosphorylase
   ADP + GTP + H+ <=> H2O + Phosphate + AppppA  (cytosol)

95. Aldehyde Dehydrogenase [Nad(P)+], EC 1.2.1.5
   octanoate + NADPH => H2O + NADP + 6 H+ + alpha-Tolualdehyde  (cytosol)

96. DNA replication
   dATP + 0.5 dCTP + TTP + 0.5 dGTP + 4 ATP + H2O => DNA replication + 4 ADP + 4 Phosphate + PPi  (cytosol)

97. Phosphatidylglycerol synthase (n-C14:0), EC 2.7.8.5
   Glycerol-3-phosphate + CDP-1,2-ditetradecanoylglycerol <=> CMP + Phosphatidylglycerophosphate ditetradecanoyl  (cytosol)

98. Teichoic acid biosynthesis
   N-Acetyl-beta-D-mannosaminyl-1,4-N-acetyl-D- glucosaminyldiphosphoundecaprenol + CDPglycerol => CMP + Teichoic acid  (cytosol)

99. myristoyl-glycerol-3-phosphate O-acyltransferase, EC 2.3.1.15
   Glycerol-3-phosphate + Myristoyl-CoA <=> CoA + 1-tetradecanoyl-sn-glycerol 3-phosphate  (cytosol)

100. (E)-Octaprenyl-Diphosphate:Isopentenyl-Diphosphate Octaprenyltranstransferase, EC 2.5.1.-, 2.5.1.84, 2.5.1.85
   Isopentenyldiphosphate + Farnesylfarnesylgeraniol => Solanesyl diphosphate + PPi + H+  (cytosol)

101. OPPSYN-RXN, EC 2.5.1.-
   Solanesyl diphosphate + Isopentenyldiphosphate => PPi + H+ + (2E,6E,10E,14E,18E,22E,26E,30E,34E)-3,7,11,15,19,23,27,31,35,39-decamethyltetraconta-2,6,10,14,18,22,26,30,34,38-decaen-1-yl diphosphate  (cytosol)

102. undecaprenyl-diphosphate synthase
   (2E,6E,10E,14E,18E,22E,26E,30E,34E)-3,7,11,15,19,23,27,31,35,39-decamethyltetraconta-2,6,10,14,18,22,26,30,34,38-decaen-1-yl diphosphate + Isopentenyldiphosphate => PPi + H+ + Bactoprenyl diphosphate  (cytosol)

103. B-Galactosidase, EC 3.2.1.108, 3.2.1.23
   D-Glucose + Galactose => LACT + H2O  (cytosol)
   Genes: bbp:BBPR_0482 or gvg:HMPREF0421_21247 or gvg:HMPREF0421_20100 or lrs:PX52LOC_03356 or alus:STSP2_02529

104. Cyanoglycoside glucohydrolase, EC 3.2.1.21
   Cyanoglycoside + H2O <=> Cyanohydrin + D-Glucose  (cytosol)
   Genes: noa:BKM31_32915 or now:GBF35_11770

105. UDPglucose:(S)-4-hydroxymandelonitrile beta-D-glucosyltransferase, EC 2.4.1.178, 2.4.1.63, 2.4.1.85
   UDP-glucose + Cyanohydrin <=> Cyanoglycoside + UDP  (cytosol)